iJL197 (jclachance/iJL208): genome-scale metabolic model of an organism or community that the file does not name
File iJL208_2018_12_05_13:54:27.json in the GitHub repository jclachance/iJL208.

The model has 363 reactions, 353 metabolites and 203 genes. Metabolites by compartment: cytosol 266, extracellular space 87.

Subsystems (reactions, genes):
- Extracellular exchange: 83, 0
- Transport: 64, 42
- Nucleotide Salvage Pathway: 62, 32
- tRNA Charging: 22, 26
- Membrane Lipid Metabolism: 17, 13
- Amino acid salvage: 17, 7
- Cofactor and Prosthetic Group Biosynthesis: 17, 15
- Inorganic Ion Transport and Metabolism: 15, 11
- Glycolysis/Gluconeogenesis: 12, 15
- Alternate Carbon Metabolism: 11, 13
- Cell Enveloppe Biosynthesis: 8, 6
- Glycerophospholipid Metabolism: 5, 4
- Folate Metabolism: 5, 3
- Pentose Phosphate Pathway: 5, 5
- Intracellular demand: 4, 0
- Reactions with no subsystem: 4, 1
- Oxydoreduction balance: 4, 3
- Pyruvate Metabolism: 3, 3
- Biomass and maintenance functions: 2, 0
- Energy Metabolism: 1, 8
- Sulfur Metabolism: 1, 1
- Exchange and demand reactions: 1, 0

Biomass reaction Biomass objective function: 0.0004 10-Formyltetrahydrofolate [cytosol] + 0.0141109 1,2-Diacyl-sn-glycerol [cytosol] + 0.001 5-Formyltetrahydrofolate [cytosol] + 0.3199 Capsular polysaccharide M. florum [extracellular space] + 0.342076 L-Alanyl-tRNA(Ala) [cytosol] + 2.228e-12 S-Adenosyl-L-methionine [cytosol] + 0.0815901 L-Arginyl-tRNA(Arg) [cytosol] + 0.001 L-ascorbate-6-phosphate [cytosol] + 0.339866 L-Asparaginyl-tRNA(Asn) [cytosol] + 0.205108 L-Aspartyl-tRNA(Asp) [cytosol] + 0.160537 ATP [cytosol] + 0.0032 Calcium [cytosol] + 0.004737 Chloride [cytosol] + 0.001 Cardiolipin [cytosol] + 0.000576 Coenzyme A [cytosol] + 0.003158 Co2+ [cytosol] + 0.000120796 N-acylsphingosine/Ceramide [cytosol] + 0.117192 CTP [cytosol] + 0.0394483 L-Cysteinyl-tRNA(Cys) [cytosol] + 0.0626996 dATP [cytosol] + 0.0246069 dCTP [cytosol] + 0.0224071 dGTP [cytosol] + 0.0641777 dTTP [cytosol] + Flavin adenine dinucleotide oxidized [cytosol] + 0.0034 Fe3+ [cytosol] + 2.228e-12 N-Formylmethionyl-tRNA [cytosol] + 0.118348 L-Glutaminyl-tRNA(Gln) [cytosol] + 0.26136 L-Glutamyl-tRNA(Glu) [cytosol] + 0.414111 Glycyl-tRNA(Gly) [cytosol] + 0.150266 GTP [cytosol] + 0.0453561 L-Histidyl-tRNA(His) [cytosol] + 0.520291 L-Isoleucyl-tRNA(Ile) [cytosol] + 0.7063 potassium [cytosol] + 0.451932 L-Leucyl-tRNA(Leu) [cytosol] + 0.001 lipoate (protein bound) [cytosol] + 4.15326e-05 LysoPhosphatidylinositol 3,4,5-triphosphate [cytosol] + 0.399367 L-Lysine-tRNA (Lys) [cytosol] + 0.100479 L-Methionyl-tRNA (Met) [cytosol] + 0.1017 magnesium [cytosol] + 0.000223 5,10-Methylenetetrahydrofolate [cytosol] + 0.003158 Mn2+ [cytosol] + 0.003158 Molybdate [cytosol] + 0.001 Sodium [cytosol] + 0.0009 Nicotinamide adenine dinucleotide [cytosol] + 0.0162 Nicotinamide adenine dinucleotide phosphate [cytosol] + 0.003158 Nickel [cytosol] + 0.001 Ornithine [cytosol] + 5.09027e-05 1,2-dioctadecanoyl-sn-glycerol 3-phosphate/Phosphatidic acid [cytosol] + 0.000302875 Phosphatidylinositol 3,4,5-triphosphate [cytosol] + 6.97993e-05 1-Phosphatidyl-D-myo-inositol [cytosol] + 0.001 Pantetheine 4'-phosphate [cytosol] + 0.00395416 Phosphatidylcholine [cytosol] + 0.00172846 Phosphatidylglycerol [cytosol] + 0.230462 L-Phenylalanyl-tRNA(Phe) [cytosol] + 0.124751 L-Prolyl-tRNA(Pro) [cytosol] + 0.035 Putrescine [cytosol] + 0.000223 Riboflavin [cytosol] + 0.001 Sulfur [cytosol] + 0.376359 L-Seryl-tRNA(Ser) [cytosol] + 0.00686844 Sphingomyelin betaine [cytosol] + 0.007 Spermidine [cytosol] + 0.000223 5,6,7,8-Tetrahydrofolate [cytosol] + 0.000223 Thiamine diphosphate [cytosol] + 0.25926 L-Threonyl-tRNA(Thr) [cytosol] + 0.0393932 L-Tryptophanyl-tRNA(Trp) [cytosol] + 0.138592 L-Tyrosyl-tRNA(Tyr) [cytosol] + 0.135523 UTP [cytosol] + 0.305255 L-Valyl-tRNA(Val) [cytosol] + 0.003158 Zinc [cytosol] => 0.118348 L-Glutamyl-tRNA(Gln) [cytosol] + 0.342076 tRNA(Ala) [cytosol] + 0.0815901 tRNA(Arg) [cytosol] + 0.339866 tRNA(Asn) [cytosol] + 0.205108 tRNA(Asp) [cytosol] + 0.0394483 tRNA(Cys) [cytosol] + 0.26136 tRNA (Glu) [cytosol] + 0.414111 tRNA(Gly) [cytosol] + 0.0453561 tRNA(His) [cytosol] + 0.520291 tRNA(Ile) [cytosol] + 0.451932 tRNA(Leu) [cytosol] + 0.399367 tRNA(Lys) [cytosol] + 0.100479 tRNA(Met) [cytosol] + 0.230462 tRNA(Phe) [cytosol] + 0.124751 tRNA(Pro) [cytosol] + 0.376359 tRNA(Ser) [cytosol] + 0.25926 tRNA(Thr) [cytosol] + 0.0393932 tRNA(Trp) [cytosol] + 0.138592 tRNA(Tyr) [cytosol] + 0.305255 tRNA(Val) [cytosol]